Lipopolysaccharide Biosynthesis / Recycling in Marinospirillum alkaliphilum DSM 21637
Subsystem of EMBL GEMs Marinospirillum alkaliphilum DSM 21637, a genome-scale metabolic model of Marinospirillum alkaliphilum DSM 21637. It holds 31 reactions and 23 genes.
The model file names no subsystems; reactions are grouped by the subsystem or pathway that their identifiers have in BiGG, VMH, KEGG or MetaCyc, so a group may be only a fragment of its pathway.

1. 3-deoxy -D-manno-octulosonic -acid 8-phosphate synthase (KDOPS), EC 2.5.1.55
   D-Arabinose 5-phosphate + H2O + Phosphoenolpyruvate → 3-Deoxy-D-manno-octulosonate 8-phosphate + Phosphate  (cytosol)
   Genes: WP_072325101.1

2. 3-deoxy-manno-octulosonate-8-phosphatase (KDOPP), EC 3.1.3.45
   H2O + 3-Deoxy-D-manno-octulosonate 8-phosphate → 3-Deoxy-D-manno-2-octulosonate + Phosphate  (cytosol)
   Genes: WP_072324493.1

3. 3-deoxy-manno-octulosonate cytidylyltransferase (KDOCT2), EC 2.7.7.38
   CTP + 3-Deoxy-D-manno-2-octulosonate → CMP-3-deoxy-D-manno-octulosonate + Diphosphate  (cytosol)
   Genes: WP_072324706.1 or WP_072326721.1

4. 3-deoxy-D-manno-octulosonic acid transferase (MOAT), EC 2.4.99.12
   CMP-3-deoxy-D-manno-octulosonate + 2,3,2'3'-Tetrakis(beta-hydroxymyristoyl)-D-glucosaminyl-1,6-beta-D-glucosamine 1,4'-bisphosphate → CMP + H+ + KDO-lipid IV(A)  (cytosol)
   Genes: WP_072325742.1

5. 3-deoxy-D-manno-octulosonic acid transferase (MOAT2), EC 2.4.99.13
   CMP-3-deoxy-D-manno-octulosonate + KDO-lipid IV(A) → CMP + H+ + KDO(2)-lipid IV(A)  (cytosol)
   Genes: WP_072325742.1

6. Endotoxin Synthesis (lauroyl transferase) (EDTXS1), EC 2.3.1.241
   Dodecanoyl-ACP (n-C12:0ACP) + KDO(2)-lipid IV(A) → Acyl carrier protein + KDO(2)-lipid IV(A) with laurate  (cytosol)
   Genes: WP_072326324.1

7. UDP-N-acetylglucosamine acyltransferase (UAGAAT), EC 2.3.1.129
   (R)-3-Hydroxytetradecanoyl-[acyl-carrier protein] + UDP-N-acetyl-D-glucosamine ⇌ Acyl carrier protein + UDP-3-O-(3-hydroxytetradecanoyl)-N-acetylglucosamine  (cytosol)
   Genes: WP_084661965.1 or (WP_072324811.1 and WP_084661965.1)

8. UDP-3-O-acetylglucosamine deacetylase (UHGADA), EC 3.5.1.108
   H2O + UDP-3-O-(3-hydroxytetradecanoyl)-N-acetylglucosamine → Acetate + UDP-3-O-(3-hydroxytetradecanoyl)-D-glucosamine  (cytosol)
   Genes: WP_072324525.1

9. UDP-3-O-(3-hydroxymyristoyl)glucosamine acyltransferase (U23GAAT), EC 2.3.1.191
   (R)-3-Hydroxytetradecanoyl-[acyl-carrier protein] + UDP-3-O-(3-hydroxytetradecanoyl)-D-glucosamine → Acyl carrier protein + H+ + UDP-2,3-bis(3-hydroxytetradecanoyl)glucosamine  (cytosol)
   Genes: WP_072325474.1

10. Lipid A disaccaride synthase (LPADSS), EC 2.4.1.182
   2,3-Bis(3-hydroxytetradecanoyl)-beta-D-glucosaminyl 1-phosphate + UDP-2,3-bis(3-hydroxytetradecanoyl)glucosamine → H+ + Lipid A Disaccharide + UDP  (cytosol)
   Genes: WP_072325472.1

11. Tetraacyldisaccharide 4'kinase (TDSK), EC 2.7.1.130
   ATP + Lipid A Disaccharide → ADP + H+ + 2,3,2'3'-Tetrakis(beta-hydroxymyristoyl)-D-glucosaminyl-1,6-beta-D-glucosamine 1,4'-bisphosphate  (cytosol)
   Genes: WP_072324696.1

12. UDP-sugar hydrolase (USHD), EC 3.6.1.54
   H2O + UDP-2,3-bis(3-hydroxytetradecanoyl)glucosamine → 2 H+ + 2,3-Bis(3-hydroxytetradecanoyl)-beta-D-glucosaminyl 1-phosphate + UMP  (cytosol)
   Genes: WP_072324313.1 or WP_072324389.1

13. Endotoxin Synthesis (myristoyl transferase) (EDTXS2), EC 2.3.1.243
   KDO(2)-lipid IV(A) with laurate + Myristoyl-ACP (n-C14:0ACP) → Acyl carrier protein + KDO(2)-lipid (A)  (cytosol)

14. Heptosyltransferase I (LPS core synthesis) (HEPT1), EC 2.4
   ADP-L-glycero-D-manno-heptose + KDO(2)-lipid (A) → ADP + H+ + Heptosyl-kdo2-lipidA  (cytosol)

15. Heptosyltransferase II (LPS core synthesis) (HEPT2), EC 2
   ADP-L-glycero-D-manno-heptose + Heptosyl-kdo2-lipidA → ADP + H+ + Heptosyl-heptosyl-kdo2-lipidA  (cytosol)
   Genes: WP_072325370.1 or WP_072325744.1

16. Glucosyltransferase (LPS core synthesis) (glucosyl-(1->4Hep1)-heptosyl-(1->3)-heptosyl-(1->5)-kdo2-lipidA) (GLCTR4)
   Heptosyl-heptosyl-kdo2-lipidA + UDPglucose → H+ + UDP + Glucosyl-heptosyl-heptosyl-kdo2-lipidA  (cytosol)

17. Heptosyltransferase (LPS core synthesis) (heptosyl-(1->3Hep2)-glucosyl-(1->4Hep1)-heptosyl-(1->3)-heptosyl-(1->5)-kdo2-lipidA) (HEPT5)
   ADP-L-glycero-D-manno-heptose + Glucosyl-heptosyl-heptosyl-kdo2-lipidA → ADP + H+ + Heptosyl-glucosyl-heptosyl-heptosyl-kdo2-lipidA  (cytosol)

18. Geobacter metallireucens modelified lipid A transport via ABC system (periplasm) (GM1LIPAabcpp)
   ATP [cytosol] + H2O [cytosol] + Heptosyl-glucosyl-heptosyl-heptosyl-kdo2-lipidA [cytosol] → ADP [cytosol] + H+ [cytosol] + Phosphate [cytosol] + Heptosyl-glucosyl-heptosyl-heptosyl-kdo2-lipidA [periplasm]
   Genes: WP_072326142.1

19. 4-amino-4-deoxy-L-arabinotransferase (LPS lipid A modification, periplasmic face of membrane)) (LA4NTGM1pp)
   Undecaprenyl phosphate-4-amino-4-deoxy-L-arabinose + Heptosyl-glucosyl-heptosyl-heptosyl-kdo2-lipidA → Undecaprenyl phosphate + 4-Amino-4-deoxy-L-arabinose modified core oligosaccharide lipid A (G. metallireducens, variant 1)  (periplasm)

20. G. metallireducens core lipid A transport via ABC system (periplasm to extracellular) (GM1LIPAabctex)
   ATP [cytosol] + H2O [cytosol] + 4-Amino-4-deoxy-L-arabinose modified core oligosaccharide lipid A (G. metallireducens, variant 1) [periplasm] → ADP [cytosol] + H+ [cytosol] + Phosphate [cytosol] + 4-Amino-4-deoxy-L-arabinose modified core oligosaccharide lipid A (G. metallireducens, variant 1) [extracellular space]

21. Undecaprenyl phosphate transport (cytoplasm to periplasm) (UDCPPtppi)
   Undecaprenyl phosphate [periplasm] → Undecaprenyl phosphate [cytosol]

22. Lipid A transport via ABC system (periplasm) (LIPAabcpp)
   ATP [cytosol] + H2O [cytosol] + KDO(2)-lipid (A) [cytosol] → ADP [cytosol] + H+ [cytosol] + Phosphate [cytosol] + KDO(2)-lipid (A) [periplasm]
   Genes: WP_072326142.1 or WP_072327029.1

23. Lipid A transport via vector (periplasm to extracellular) (LIPAtex)
   KDO(2)-lipid (A) [periplasm] → KDO(2)-lipid (A) [extracellular space]

24. Sedoheptulose 7-phosphate isomerase (S7PI), EC 5.3.1.28
   Sedoheptulose 7-phosphate → D-Glycero-D-manno-heptose 7-phosphate  (cytosol)
   Genes: WP_072324511.1 or WP_072326413.1

25. D-glycero-D-manno-heptose 7-phosphate kinase (GMHEPK)
   ATP + D-Glycero-D-manno-heptose 7-phosphate → ADP + D-Glycero-D-manno-heptose 1,7-bisphosphate + H+  (cytosol)
   Genes: WP_072324710.1 or WP_072325743.1

26. D-glycero-D-manno-heptose 1,7-bisphosphate phosphatase (GMHEPPA)
   D-Glycero-D-manno-heptose 1,7-bisphosphate + H2O → D-Glycero-D-manno-heptose 1-phosphate + Phosphate  (cytosol)

27. D-glycero-D-manno-hepose 1-phosphate adenyltransferase (GMHEPAT), EC 2.7.7.70
   ATP + D-Glycero-D-manno-heptose 1-phosphate + H+ → ADP-D-glycero-D-manno-heptose + Diphosphate  (cytosol)
   Genes: WP_072324710.1 or WP_072325743.1

28. ADP-D-glycero-D-manno-heptose epimerase (AGMHE), EC 5.1.3.20
   ADP-D-glycero-D-manno-heptose → ADP-L-glycero-D-manno-heptose  (cytosol)

29. UDP-glucuronate C-4'' decarboxylase (UDPGDC), EC 1.1.1.305
   NAD+ + UDP-D-glucuronate → CO2 + NADH + UDP-4-keto-pyranose  (cytosol)

30. UDP-4''-ketopentose:UDP-4-amino-4-deoxy-L-arabinose aminotransferase (UDPKAAT), EC 2.6.1.87
   L-Glutamate + UDP-4-keto-pyranose ⇌ 2-Oxoglutarate + Uridine 5''-diphospho-{beta}-4-deoxy-4-amino-L-arabinose  (cytosol)
   Genes: WP_072325229.1

31. Transport (cytoplasm to periplasm) (ULA4Ntppi)
   Undecaprenyl phosphate-4-amino-4-deoxy-L-arabinose [cytosol] → Undecaprenyl phosphate-4-amino-4-deoxy-L-arabinose [periplasm]